# Fatty Acid Oxidation (Steareate) (SMP0376628)

Organism: [Clostridium] citroniae WAL-17108
Category: Metabolite Pathway / Metabolic
Propagated by homology from SMP0121353

## Summary
Fatty acid oxidation is also known as beta-oxidation. Fatty acids are an important energy source because they are anhydrous and can be reduced. Fatty acids are good sources of energy as they yield more energy than carbohydrates. The fatty acid oxidation pathway degrades fatty acids into acetyl-CoA under anaerobic and aerobic conditions. Enzymes of this pathway can process short and long chain fatty acids. The first step in the pathway is the conversion of acyl-CoA to enoyl-CoA. The pathway continues in a cycle, each turn removing two carbon atoms from the input acyl-CoA to produce acetyl-CoA. Each turn also produces NADH.